D-glucarate degradation I in an organism or community that the file does not name
Subsystem of output_orthofinder_from_ec042 (PaulineGHG/aucomana), a genome-scale metabolic model of an organism or community that the file does not name. It holds 4 reactions and 8 genes.

1. glucarate dehydratase
   D-glucarate -> H2O + 5-dehydro-4-deoxy-D-glucarate  (cytosol)
   Genes: (UTI89_C3157) or (UTI89_C3158)

2. 2-dehydro-3-deoxyglucarate aldolase
   5-dehydro-4-deoxy-D-glucarate <-> pyruvate + tartronate semialdehyde  (cytosol)
   Genes: UTI89_C3557

3. 2-hydroxy-3-oxopropionate reductase
   tartronate semialdehyde + NAD(P)H + H+ -> D-glycerate + NAD(P)+  (cytosol)
   Genes: (UTI89_C5030 and UTI89_C0538) or (UTI89_C3556)

4. glycerate kinase 1
   D-glycerate + ATP -> H+ + 2-phospho-D-glycerate + ADP  (cytosol)
   Genes: (UTI89_C0542) or (UTI89_C3555)

Genes: UTI89_C0542, UTI89_C3555, UTI89_C3157, UTI89_C3158, UTI89_C3557, UTI89_C5030, UTI89_C0538, UTI89_C3556